# Cardiolipin Biosynthesis CL(18:2(9Z,12Z)/18:3(6Z,9Z,12Z)/18:3(6Z,9Z,12Z)/20:5(5Z,8Z,11Z,14Z,17Z)) (SMP0085304, PW086322)

Organism: Caenorhabditis elegans
Category: Metabolite Pathway / Metabolic

## Description
Cardiolipin (CL) is an important component of the inner mitochondrial membrane where it constitutes about 20% of the total lipid composition. It is essential for the optimal function of numerous enzymes that are involved in mitochondrial energy metabolism (Wikipedia). Cardiolipin biosynthesis occurs mainly in the mitochondria, but there also exists an alternative synthesis route for CDP-diacylglycerol that takes place in the endoplasmic reticulum. This second route may supplement this pathway. All membrane-localized enzymes are coloured dark green in the image. First, dihydroxyacetone phosphate (or glycerone phosphate) from glycolysis is used by the cytosolic enzyme glycerol-3-phosphate dehydrogenase [NAD(+)] to synthesize sn-glycerol 3-phosphate. Second, the mitochondrial outer membrane enzyme glycerol-3-phosphate acyltransferase esterifies an acyl-group to the sn-1 position of sn-glycerol 3-phosphate to form 1-acyl-sn-glycerol 3-phosphate (lysophosphatidic acid or LPA). Third, the enzyme 1-acyl-sn-glycerol-3-phosphate acyltransferase converts LPA into phosphatidic acid (PA or 1,2-diacyl-sn-glycerol 3-phosphate) by esterifying an acyl-group to the sn-2 position of the glycerol backbone. PA is then transferred to the inner mitochondrial membrane to continue cardiolipin synthesis. Fourth, magnesium-dependent phosphatidate cytidylyltransferase catalyzes the conversion of PA into CDP-diacylglycerol. Fifth, CDP-diacylglycerol--glycerol-3-phosphate 3-phosphatidyltransferase synthesizes phosphatidylglycerophosphate (PGP). Sixth, phosphatidylglycerophosphatase and protein-tyrosine phosphatase dephosphorylates PGP to form phosphatidylglycerol (PG). Last, cardiolipin synthase catalyzes the synthesis of cardiolipin by transferring a phosphatidyl group from a second CDP-diacylglycerol to PG.

## Steps
1. NADH + Dihydroxyacetone phosphate + Hydrogen Ion => NAD + Glycerol 3-phosphate; catalysed by Glycerol-3-phosphate dehydrogenase [NAD(+)], cytoplasmic (gpdh-2)
2. Linoleoyl-CoA + Glycerol 3-phosphate => Coenzyme A + LPA(18:2(9Z,12Z)/0:0); catalysed by Probable glycerol-3-phosphate acyltransferase, mitochondrial (acl-6)
3. LPA(18:2(9Z,12Z)/0:0) + gamma-Linolenoyl-CoA => Coenzyme A + PA(18:2(9Z,12Z)/18:3(6Z,9Z,12Z)); catalysed by Putative 1-acyl-sn-glycerol-3-phosphate acyltransferase acl-1 (acl-1)
4. Transport: PA(18:2(9Z,12Z)/18:3(6Z,9Z,12Z)) [Mitochondrial Outer Membrane] => PA(18:2(9Z,12Z)/18:3(6Z,9Z,12Z)) [Mitochondrial Inner Membrane]
5. PA(18:2(9Z,12Z)/18:3(6Z,9Z,12Z)) + Cytidine triphosphate => CDP-DG(18:2(9Z,12Z)/18:3(6Z,9Z,12Z)) + Pyrophosphate; catalysed by Phosphatidate cytidylyltransferase (cdgs-1); EC 2.7.7.41
6. CDP-DG(18:2(9Z,12Z)/18:3(6Z,9Z,12Z)) + Glycerol 3-phosphate => Cytidine monophosphate + PGP(18:2(9Z,12Z)/18:3(6Z,9Z,12Z)); catalysed by CDP-diacylglycerol--glycerol-3-phosphate 3-phosphatidyltransferase (pgs-1); EC 2.7.8.5
7. Water + PGP(18:2(9Z,12Z)/18:3(6Z,9Z,12Z)) => Phosphate + PG(18:2(9Z,12Z)/18:3(6Z,9Z,12Z)); catalysed by Uncharacterized protein (F13D11.3)
8. CDP-DG(18:3(6Z,9Z,12Z)/20:5(5Z,8Z,11Z,14Z,17Z)) + PG(18:2(9Z,12Z)/18:3(6Z,9Z,12Z)) => Cytidine monophosphate + CL(18:2(9Z,12Z)/18:3(6Z,9Z,12Z)/18:3(6Z,9Z,12Z)/20:5(5Z,8Z,11Z,14Z,17Z)); catalysed by Probable cardiolipin synthase (CMP-forming) (crls-1)

## Linked pathways
Glycolysis via Dihydroxyacetone phosphate

## Proteins
Probable glycerol-3-phosphate dehydrogenase 2 (gpdh-2, P34517); Probable cardiolipin synthase (CMP-forming) (crls-1, O01916); Uncharacterized protein (F13D11.3, Q19388); CDP-diacylglycerol--glycerol-3-phosphate 3-phosphatidyltransferase (pgs-1, Q9BL79); Phosphatidate cytidylyltransferase (cdgs-1, P53439); Putative 1-acyl-sn-glycerol-3-phosphate acyltransferase acl-1 (acl-1, Q93841); Probable glycerol-3-phosphate acyltransferase, mitochondrial (acl-6, Q22949)

## Metabolites
CDP-DG(18:2(9Z,12Z)/18:3(6Z,9Z,12Z)); CDP-DG(18:3(6Z,9Z,12Z)/20:5(5Z,8Z,11Z,14Z,17Z)); CL(18:2(9Z,12Z)/18:3(6Z,9Z,12Z)/18:3(6Z,9Z,12Z)/20:5(5Z,8Z,11Z,14Z,17Z)); Coenzyme A; Cytidine monophosphate; Cytidine triphosphate; Dihydroxyacetone phosphate; Glycerol 3-phosphate; Hydrogen Ion; LPA(18:2(9Z,12Z)/0:0); Linoleoyl-CoA; NAD; NADH; PA(18:2(9Z,12Z)/18:3(6Z,9Z,12Z)); PG(18:2(9Z,12Z)/18:3(6Z,9Z,12Z)); PGP(18:2(9Z,12Z)/18:3(6Z,9Z,12Z)); Phosphate; Pyrophosphate; Water; gamma-Linolenoyl-CoA

## References
PMID 22409430, PMID 28978773, PMID 26121959, PMID 7906398, PMID 9851916, PMID 24449268